Pyrimidine metabolism in Sinorhizobium medicae (strain WSM419)
Subsystem of Path2Models BMID000000141224, a genome-scale metabolic model of Sinorhizobium medicae (strain WSM419). It holds 66 reactions and 80 genes.
The model assigns no subsystems; reactions are grouped by the KEGG pathway of their KEGG reaction, so a group may be only a fragment of its pathway. Arrows are two-way because the pipeline did not curate directions.

1. ATP:UMP phosphotransferase, EC 2.7.4.14, 2.7.4.22, 2.7.4.25, 2.7.4.4
   UDP + ADP <=> ATP + UMP(2-)  (intracellular)
   Genes: Smed_1133 or Smed_3457 or MetaCyc_GJAL_1153_MONOMER or MetaCyc_GJAL_3517_MONOMER

2. UMP:diphosphate phospho-alpha-D-ribosyltransferase, EC 2.4.2.9
   uracil + 5-phosphoribosyl diphosphate <=> diphosphate(3-) + UMP(2-)  (intracellular)
   Genes: Smed_3343 or MetaCyc_GJAL_3400_MONOMER

3. Orotidine-5'-phosphate:diphosphate phospho-alpha-D-ribosyl-transferase, EC 2.4.2.10
   orotate + 5-phosphoribosyl diphosphate <=> diphosphate(3-) + orotidine 5'-phosphate(3-)  (intracellular)
   Genes: Smed_0107 or MetaCyc_GJAL_108_MONOMER

4. orotidine-5'-phosphate carboxy-lyase (UMP-forming), EC 4.1.1.23
   H(+) + orotidine 5'-phosphate(3-) <=> CO(2) + UMP(2-)  (intracellular)
   Genes: Smed_3540 or MetaCyc_GJAL_3601_MONOMER

5. N-Carbamoyl-beta-alanine amidohydrolase, EC 3.5.1.6
   2 H(+) + H2O + N-carbamoyl-beta-alaninate <=> CO(2) + beta-alanine zwitterion + NH4(+)  (intracellular)

6. CTP aminohydrolase, EC 3.5.4.13
   H(+) + H2O + CTP(3-) <=> UTP (3-) + NH4(+)  (intracellular)
   Genes: Smed_0134

7. UTP:ammonia ligase (ADP-forming), EC 6.3.4.2
   2 H(+) + CTP(3-) + ADP + phosphate <=> UTP (3-) + NH4(+) + ATP  (intracellular)
   Genes: Smed_1069

8. Cytidine aminohydrolase, EC 3.5.4.5
   H(+) + H2O + cytidine <=> NH4(+) + uridine  (intracellular)
   Genes: Smed_3340 or MetaCyc_GJAL_3397_MONOMER

9. Cytosine aminohydrolase, EC 3.5.4.1
   H(+) + H2O + cytosine <=> NH4(+) + uracil  (intracellular)
   Genes: Smed_4007 or Smed_5333 or Smed_5791 or MetaCyc_GJAL_5395_MONOMER or MetaCyc_GJAL_5852_MONOMER

10. dCTP aminohydrolase, EC 3.5.4.13, 3.5.4.14
   H(+) + H2O + dCTP(3-) <=> NH4(+) + dUTP(3-)  (intracellular)
   Genes: Smed_0134 or MetaCyc_GJAL_136_MONOMER

11. dUTP nucleotidohydrolase, EC 3.6.1.19, 3.6.1.23
   H2O + dUTP(3-) <=> H(+) + diphosphate(3-) + dUMP  (intracellular)
   Genes: Smed_3554 or Smed_0008 or MetaCyc_GJAL_3615_MONOMER

12. ATP:dUMP phosphotransferase, EC 2.7.4.14, 2.7.4.22, 2.7.4.25, 2.7.4.4, 2.7.4.9, 2.7.4.-
   dUDP + ADP <=> dUMP + ATP  (intracellular)
   Genes: Smed_1292

13. 5,10-Methylenetetrahydrofolate:dUMP C-methyltransferase, EC 2.1.1.45
   (6R)-5,10-methylenetetrahydrofolate + dUMP <=> dTMP + dihydrofolate(2-)  (intracellular)
   Genes: Smed_2021 or MetaCyc_GJAL_2053_MONOMER

14. ATP:dTMP phosphotransferase, EC 2.7.4.12, 2.7.4.9
   dTDP + ADP <=> dTMP + ATP  (intracellular)
   Genes: Smed_1292 or MetaCyc_GJAL_1313_MONOMER

15. Thymidylate 5'-phosphohydrolase, EC 3.1.3.35, 3.1.3.5
   H2O + dTMP <=> thymidine + phosphate  (intracellular)
   Genes: Smed_1168 or Smed_2690

16. thymidine:phosphate deoxy-alpha-D-ribosyltransferase, EC 2.4.2.2, 2.4.2.4
   thymidine + phosphate <=> thymine + 2-deoxy-alpha-D-ribose 1-phosphate(2-)  (intracellular)
   Genes: Smed_3342 or MetaCyc_GJAL_3399_MONOMER

17. deoxyuridine:orthophosphate 2-deoxy-D-ribosyltransferase, EC 2.4.2.1, 2.4.2.2, 2.4.2.23, 2.4.2.4
   2'-deoxyuridine + phosphate <=> uracil + 2-deoxy-alpha-D-ribose 1-phosphate(2-)  (intracellular)
   Genes: Smed_3341 or Smed_3342

18. uracil hydro-lyase (adding D-ribose 5-phosphate;pseudouridine-5'-phosphate-forming), EC 3.2.-.-, 4.2.1.70
   H2O + pseudouridine 5'-phosphate(2-) <=> uracil + D-ribose 5-phosphate  (intracellular)
   Genes: Smed_1524

19. 5,6-Dihydrouracil:NAD+ oxidoreductase, EC 1.3.1.1
   H(+) + NADH(2-) + uracil <=> 5,6-dihydrouracil + NAD(+)  (intracellular)
   Genes: MetaCyc_GJAL_2395_MONOMER

20. 5,6-Dihydrouracil amidohydrolase, EC 3.5.2.2
   H2O + 5,6-dihydrouracil <=> H(+) + N-carbamoyl-beta-alaninate  (intracellular)
   Genes: Smed_2367 or Smed_2983 or MetaCyc_GJAL_3321_MONOMER or MetaCyc_GJAL_2401_MONOMER or MetaCyc_GJAL_3033_MONOMER

21. 5,6-Dihydrouracil:NADP+ oxidoreductase, EC 1.3.1.1, 1.3.1.2
   H(+) + uracil + NADPH <=> NADP(+) + 5,6-dihydrouracil  (intracellular)
   Genes: MetaCyc_GJAL_2395_MONOMER

22. NADPH:oxidized-thioredoxin oxidoreductase, EC 1.6.4.5, 1.8.1.9
   H(+) + thioredoxin disulfide + NADPH <=> thioredoxin + NADP(+)  (intracellular)
   Genes: Smed_1248 or MetaCyc_GJAL_1269_MONOMER

23. 5,6-Dihydrothymine:NADP+ oxidoreductase, EC 1.3.1.2
   H(+) + thymine + NADPH <=> NADP(+) + 5,6-dihydrothymine  (intracellular)
   Genes: MetaCyc_GJAL_2395_MONOMER

24. 5,6-Dihydrothymine amidohydrolase, EC 3.5.2.2
   H2O + 5,6-dihydrothymine <=> H(+) + 3-ureido-isobutyrate  (intracellular)
   Genes: Smed_2367 or Smed_2983 or MetaCyc_GJAL_3321_MONOMER or MetaCyc_GJAL_2401_MONOMER or MetaCyc_GJAL_3033_MONOMER

25. 5,6-Dihydrothymine:NAD+ oxidoreductase, EC 1.3.1.1
   H(+) + NADH(2-) + thymine <=> 5,6-dihydrothymine + NAD(+)  (intracellular)
   Genes: MetaCyc_GJAL_2395_MONOMER

26. (S)-dihydroorotate:NAD+ oxidoreductase, EC 1.3.1.14, 1.3.3.2, 1.3.99.11
   H(+) + NADH(2-) + orotate <=> (S)-dihydroorotate + NAD(+)  (intracellular)
   Genes: Smed_0161

27. (S)-dihydroorotate amidohydrolase, EC 3.5.2.3
   H2O + (S)-dihydroorotate <=> H(+) + N-carbamoyl-L-aspartate(2-)  (intracellular)
   Genes: Smed_0106 or Smed_0935 or MetaCyc_GJAL_107_MONOMER or MetaCyc_GJAL_949_MONOMER

28. carbamoyl-phosphate:L-aspartate carbamoyltransferase, EC 2.1.3.2
   H(+) + N-carbamoyl-L-aspartate(2-) + phosphate <=> carbamoyl phosphate(2-) + L-aspartate(1-)  (intracellular)
   Genes: Smed_0936 or MetaCyc_GJAL_950_MONOMER

29. hydrogen-carbonate:L-glutamine amido-ligase (ADP-forming, carbamate-phosphorylating), EC 6.3.5.5
   H2O + 2 ATP + L-glutamine zwitterion + bicarbonate <=> 2 H(+) + carbamoyl phosphate(2-) + 2 ADP + L-glutamate + phosphate  (intracellular)
   Genes: Smed_1257 or Smed_2229 or Smed_4563 or MetaCyc_GJAL_4299_MONOMER or MetaCyc_GJAL_4597_MONOMER or MetaCyc_GJAL_1278_MONOMER or MetaCyc_GJAL_2263_MONOMER or MetaCyc_GJAL_4625_MONOMER

30. UTP:L-glutamine amido-ligase (ADP-forming), EC 6.3.4.2
   2 H(+) + CTP(3-) + ADP + L-glutamate + phosphate <=> UTP (3-) + H2O + ATP + L-glutamine zwitterion  (intracellular)
   Genes: Smed_1069 or MetaCyc_GJAL_1088_MONOMER

31. UTP:RNA uridylyltransferase, EC 2.7.7.48, 2.7.7.52, 2.7.7.6
   diphosphate(3-) + A 3'-phosphopolynucleotide <=> UTP (3-) + A 3'-phosphopolynucleotide  (intracellular)
   Genes: Smed_0676 or Smed_0978 or Smed_0979 or Smed_1010

32. polyribonucleotide:phosphate uridylyltransferase, EC 2.7.7.8
   UDP + A 3'-phosphopolynucleotide <=> A 3'-phosphopolynucleotide + phosphate  (intracellular)
   Genes: Smed_3446

33. CTP:RNA cytidylyltransferase (DNA-directed), EC 2.7.7.48, 2.7.7.6
   A 3'-phosphopolynucleotide + CTP(3-) <=> diphosphate(3-) + A 3'-phosphopolynucleotide  (intracellular)
   Genes: Smed_0676 or Smed_0978 or Smed_0979 or Smed_1010

34. polyribonucleotide:phosphate cytidylyltransferase, EC 2.7.7.8
   CDP + A 3'-phosphopolynucleotide <=> A 3'-phosphopolynucleotide + phosphate  (intracellular)
   Genes: Smed_3446

35. Deoxycytidine triphosphate:DNA deoxynucleotidyltransferase (DNA-directed), EC 2.7.7.7
   diphosphate(3-) + DNA <=> dCTP(3-) + DNA  (intracellular)
   Genes: Smed_0767 or Smed_0921 or Smed_1291 or Smed_3200 or Smed_3213 or Smed_3381 or Smed_3432 or Smed_3543 or Smed_5270

36. ATP:dCDP phosphotransferase, EC 2.7.4.6
   H(+) + ATP + dCDP <=> dCTP(3-) + ADP  (intracellular)
   Genes: Smed_0775 or MetaCyc_GJAL_785_MONOMER

37. deoxythymidine triphosphate:DNA deoxynucleotidyltransferase (DNA-directed), EC 2.7.7.7
   diphosphate(3-) + DNA <=> dTTP(3-) + DNA  (intracellular)
   Genes: Smed_0767 or Smed_0921 or Smed_1291 or Smed_3200 or Smed_3213 or Smed_3381 or Smed_3432 or Smed_3543 or Smed_5270

38. ATP:dTDP phosphotransferase, EC 2.7.4.6
   H(+) + dTDP + ATP <=> dTTP(3-) + ADP  (intracellular)
   Genes: Smed_0775 or MetaCyc_GJAL_785_MONOMER

39. Uridine triphosphate pyrophosphohydrolase, EC 3.1.3.31, 3.1.4.1, 3.6.1.19, 3.6.1.23, 3.6.1.8, 3.6.1.9
   H(+) + diphosphate(3-) + UMP(2-) <=> UTP (3-) + H2O  (intracellular)
   Genes: Smed_1097 or Smed_0008

40. ATP:UDP phosphotransferase, EC 2.7.4.6
   H(+) + UDP + ATP <=> UTP (3-) + ADP  (intracellular)
   Genes: Smed_0775 or MetaCyc_GJAL_785_MONOMER

41. CTP diphosphohydrolase (diphosphate-forming), EC 3.6.1.-, 3.6.1.19, 3.6.1.8
   H2O + CTP(3-) <=> H(+) + diphosphate(3-) + CMP  (intracellular)
   Genes: Smed_1097

42. (S)-dihydroorotate:fumarate oxidoreductase, EC 1.3.98.1
   orotate + succinate(2-) <=> (S)-dihydroorotate + fumarate(2-)  (intracellular)
   Genes: Smed_0161 or MetaCyc_GJAL_164_MONOMER

43. (S)-dihydroorotate:quinone oxidoreductase, EC 1.3.5.2
   orotate + a quinol <=> a quinone + (S)-dihydroorotate  (intracellular)
   Genes: Smed_0161

44. 2'-Deoxyuridine 5'-diphosphate:oxidized-thioredoxin 2'-oxidoreductase, EC 1.17.4.1
   thioredoxin + UDP <=> thioredoxin disulfide + H2O + dUDP  (intracellular)
   Genes: Smed_1233 or MetaCyc_GJAL_1254_MONOMER

45. ATP:dUDP phosphotransferase, EC 2.7.4.6
   H(+) + ATP + dUDP <=> dUTP(3-) + ADP  (intracellular)
   Genes: Smed_0775

46. 2'-Deoxycytidine diphosphate:oxidized-thioredoxin 2'-oxidoreductase, EC 1.17.4.1
   thioredoxin + CDP <=> thioredoxin disulfide + H2O + dCDP  (intracellular)
   Genes: Smed_1233

47. ATP:dCMP phosphotransferase, EC 2.7.4.14, 2.7.4.25, 2.7.4.-
   dCDP + ADP <=> dCMP(2-) + ATP  (intracellular)
   Genes: Smed_3457 or MetaCyc_GJAL_3517_MONOMER

48. 2'-Deoxycytidine 5'-monophosphate phosphohydrolase, EC 3.1.3.-, 3.1.3.5
   H2O + dCMP(2-) <=> 2'-deoxycytidine + phosphate  (intracellular)
   Genes: Smed_1168 or Smed_2690

49. Deoxycytidine aminohydrolase, EC 3.5.4.14, 3.5.4.5
   H(+) + H2O + 2'-deoxycytidine <=> NH4(+) + 2'-deoxyuridine  (intracellular)
   Genes: Smed_3340

50. 5-Methylcytosine aminohydrolase, EC 3.5.4.1
   H(+) + H2O + 5-methylcytosine <=> NH4(+) + thymine  (intracellular)
   Genes: Smed_4007 or Smed_5333 or Smed_5791

51. dCMP aminohydrolase, EC 3.5.4.12, 3.5.4.14
   H(+) + H2O + dCMP(2-) <=> NH4(+) + dUMP  (intracellular)
   Genes: MetaCyc_GJAL_422_MONOMER or MetaCyc_GJAL_1117_MONOMER

52. dCDP nucleotidohydrolase, EC 3.6.1.12, 3.6.1.15, 3.6.1.19, 3.6.1.6, 3.6.1.9
   H2O + dCDP <=> H(+) + dCMP(2-) + phosphate  (intracellular)
   Genes: Smed_3457

53. Uridine:phosphate alpha-D-ribosyltransferase, EC 2.4.2.2, 2.4.2.3
   uridine + phosphate <=> uracil + alpha-D-ribose 1-phosphate(2-)  (intracellular)

54. ATP:thymidine 5'-phosphotransferase, EC 2.7.1.21
   H(+) + dTMP + ADP <=> ATP + thymidine  (intracellular)

55. Uridine 5'-monophosphate phosphohydrolase, EC 3.1.3.1, 3.1.3.2, 3.1.3.25, 3.1.3.31, 3.1.3.5, 3.1.4.16
   H2O + UMP(2-) <=> uridine + phosphate  (intracellular)
   Genes: Smed_1168 or Smed_2690

56. ATP:uridine 5'-phosphotransferase, EC 2.7.1.48
   H(+) + ADP + UMP(2-) <=> uridine + ATP  (intracellular)

57. GTP:uridine 5'-phosphotransferase, EC 2.7.1.48
   H(+) + uridine + GTP <=> H(+) + GDP(2-) + UMP(2-)  (intracellular)

58. GTP:cytidine 5'-phosphotransferase, EC 2.7.1.-, 2.7.1.48
   H(+) + cytidine + GTP <=> H(+) + GDP(2-) + CMP  (intracellular)

59. UDP-glucose glucophosphohydrolase, EC 3.6.1.45, 3.6.1.8, 3.6.1.9
   H2O + UDP-D-glucose(2-) <=> 2 H(+) + UMP(2-) + alpha-D-glucose 1-phosphate(2-)  (intracellular)
   Genes: Smed_1097

60. Cytidine-5'-monophosphate phosphohydrolase, EC 3.1.3.1, 3.1.3.2, 3.1.3.5
   H2O + CMP <=> cytidine + phosphate  (intracellular)
   Genes: Smed_1168 or Smed_2690

61. ATP:cytidine 5'-phosphotransferase, EC 2.7.1.-, 2.7.1.48, 2.7.1.76
   H(+) + CMP + ADP <=> ATP + cytidine  (intracellular)

62. (Z)-3-ureidoacrylate-peracid amidohydrolase, EC 3.5.1.-, 3.5.1.110
   H2O + (Z)-3-ureidoacrylate peracid <=> H(+) + (Z)-3-aminoperacrylic acid + carbamate  (intracellular)
   Genes: Smed_3660

63. Ureidoacrylate amidohydrolase, EC 3.5.1.110
   H2O + (Z)-3-ureidoacrylate <=> H(+) + (Z)-3-aminoacrylate + carbamate  (intracellular)
   Genes: Smed_3660

64. ATP:CDP phosphotransferase, EC 2.7.4.3, 2.7.4.6
   H(+) + CDP + ATP <=> CTP(3-) + ADP  (intracellular)
   Genes: Smed_0775 or MetaCyc_GJAL_785_MONOMER

65. CTP phosphohydrolase, EC 3.1.3.2, 3.1.3.8, 3.1.4.16, 3.1.4.37, 3.6.1.15, 3.6.1.28, 3.6.1.3, 3.6.1.5, 3.6.1.6, 3.6.1.9, 3.6.3.44, 3.6.4.1, 3.6.4.12, 3.6.4.13, 3.6.4.2, 3.6.4.8, 3.6.4.9
   H2O + CTP(3-) <=> H(+) + CDP + phosphate  (intracellular)

66. ATP:CMP phosphotransferase, EC 2.7.4.14, 2.7.4.25, 2.7.4.3
   CDP + ADP <=> ATP + CMP  (intracellular)
   Genes: Smed_3457 or MetaCyc_GJAL_3517_MONOMER